lacAnaerobicNo3 (SBRG/MetPath): Transport, Outer Membrane Porin (part 1 of 2)
Organism: Escherichia coli str. K-12 substr. MG1655
270 reactions and 7 genes.

1. (R)-Propane-1,2-diol transport via diffusion (extracellular to periplasm)
   (R)-Propane-1,2-diol [extracellular space] ⇌ (R)-Propane-1,2-diol [periplasm]
   Genes: phoE or ompF or ompN or ompC

2. (S)-Propane-1,2-diol transport via diffusion (extracellular to periplasm)
   (S)-Propane-1,2-diol [extracellular space] ⇌ (S)-Propane-1,2-diol [periplasm]
   Genes: phoE or ompF or ompN or ompC

3. 23cAMP transport via diffusion (extracellular to periplasm)
   2',3'-Cyclic AMP [extracellular space] ⇌ 2',3'-Cyclic AMP [periplasm]
   Genes: phoE or ompF or ompN or ompC

4. 23cCMP transport via diffusion (extracellular to periplasm)
   2',3'-Cyclic CMP [extracellular space] ⇌ 2',3'-Cyclic CMP [periplasm]
   Genes: phoE or ompF or ompN or ompC

5. 23cGMP transport via diffusion (extracellular to periplasm)
   2',3'-Cyclic GMP [extracellular space] ⇌ 2',3'-Cyclic GMP [periplasm]
   Genes: phoE or ompF or ompN or ompC

6. 23cUMP transport via diffusion (extracellular to periplasm)
   2',3'-Cyclic UMP [extracellular space] ⇌ 2',3'-Cyclic UMP [periplasm]
   Genes: phoE or ompF or ompN or ompC

7. 2,3-diaminopropionate transport via diffusion
   2,3-diaminopropionate [extracellular space] ⇌ 2,3-diaminopropionate [periplasm]
   Genes: phoE or ompF or ompN or ompC

8. Meso-2,6-Diaminoheptanedioate transport via diffusion (extracellular to periplasm)
   Meso-2,6-Diaminoheptanedioate [extracellular space] ⇌ Meso-2,6-Diaminoheptanedioate [periplasm]
   Genes: phoE or ompF or ompN or ompC

9. Dihydroxyphenylacetaldehyde transport via diffusion (extracellular to periplasm)
   3,4-Dihydroxyphenylacetaldehyde [extracellular space] ⇌ 3,4-Dihydroxyphenylacetaldehyde [periplasm]
   Genes: phoE or ompF or ompN or ompC

10. 3AMP transport via diffusion (extracellular to periplasm)
   3'-AMP [extracellular space] ⇌ 3'-AMP [periplasm]
   Genes: phoE or ompF or ompN or ompC

11. 3CMP transport via diffusion (extracellular to periplasm)
   3'-cmp [extracellular space] ⇌ 3'-cmp [periplasm]
   Genes: phoE or ompF or ompN or ompC

12. 3GMP transport via diffusion (extracellular to periplasm)
   3'-GMP [extracellular space] ⇌ 3'-GMP [periplasm]
   Genes: ompF or ompN or ompC or phoE

13. 3-hydroxypropionate transport via diffusion (extracellular to periplasm)
   3-Hydroxypropanoate [extracellular space] ⇌ 3-Hydroxypropanoate [periplasm]
   Genes: ompN or ompF or ompC or phoE

14. LalaDgluMdap (tripeptide) transport via diffusion (extracellular to periplasm)
   L-alanine-D-glutamate-meso-2,6-diaminoheptanedioate [extracellular space] ⇌ L-alanine-D-glutamate-meso-2,6-diaminoheptanedioate [periplasm]
   Genes: phoE or ompF or ompN or ompC

15. 3UMP transport via diffusion (extracellular to periplasm)
   3'-UMP [extracellular space] ⇌ 3'-UMP [periplasm]
   Genes: phoE or ompF or ompN or ompC

16. 4-hydroxyphenylacetaldehyde transport via diffusion (extracellular to periplasm)
   4-Hydroxyphenylacetaldehyde [extracellular space] ⇌ 4-Hydroxyphenylacetaldehyde [periplasm]
   Genes: phoE or ompF or ompN or ompC

17. LalaDgluMdapDala (pentapeptide) transport via diffusion (extracellular to periplasm)
   L-alanine-D-glutamate-meso-2,6-diaminoheptanedioate-D-alanine [extracellular space] ⇌ L-alanine-D-glutamate-meso-2,6-diaminoheptanedioate-D-alanine [periplasm]
   Genes: phoE or ompF or ompN or ompC

18. 5-Dehydro-D-gluconate transport via diffusion (extracellular to periplasm)
   5-Dehydro-D-gluconate [extracellular space] ⇌ 5-Dehydro-D-gluconate [periplasm]
   Genes: phoE or ompF or ompC or ompN

19. 5-Methylthio-D-ribose transport via proton diffusion (extracellular to periplasm)
   5-Methylthio-D-ribose [extracellular space] ⇌ 5-Methylthio-D-ribose [periplasm]
   Genes: ompN or ompF or ompC or phoE

20. 4-aminobutyrate transport via diffusion (extracellular to periplasm)
   4-Aminobutanoate [extracellular space] ⇌ 4-Aminobutanoate [periplasm]
   Genes: phoE or ompF or ompN or ompC

21. Acetoacetate transport via diffusion (extracellular to periplasm)
   Acetoacetate [extracellular space] ⇌ Acetoacetate [periplasm]
   Genes: phoE or ompF or ompN or ompC

22. Acetaldehyde transport via diffusion (extracellular to periplasm)
   Acetaldehyde [extracellular space] ⇌ Acetaldehyde [periplasm]
   Genes: phoE or ompF or ompN or ompC

23. N-acetyl-D-galactosamine 1-phosphate transport via diffusion (extracellular to periplasm)
   N-Acetyl-D-galactosamine 1-phosphate [extracellular space] ⇌ N-Acetyl-D-galactosamine 1-phosphate [periplasm]
   Genes: phoE or ompF or ompN or ompC

24. N-acetyl-D-galactosamine transport via diffusion (extracellular to periplasm)
   N-Acetyl-D-galactosamine [extracellular space] ⇌ N-Acetyl-D-galactosamine [periplasm]
   Genes: phoE or ompF or ompN or ompC

25. N-acetyl-D-glucosamine 1-phosphate transport via diffusion (extracellular to periplasm)
   N-Acetyl-D-glucosamine 1-phosphate [extracellular space] ⇌ N-Acetyl-D-glucosamine 1-phosphate [periplasm]
   Genes: phoE or ompF or ompN or ompC

26. N-Acetyl-D-glucosamine transport via diffusion (extracellular to periplasm)
   N-Acetyl-D-glucosamine [extracellular space] ⇌ N-Acetyl-D-glucosamine [periplasm]
   Genes: phoE or ompF or ompN or ompC

27. N-acetyl-D-mannosamine transport via diffusion (extracellular to periplasm)
   N-Acetyl-D-mannosamine [extracellular space] ⇌ N-Acetyl-D-mannosamine [periplasm]
   Genes: phoE or ompF or ompN or ompC

28. N-acetylmuramate transport via diffusion (extracellular to periplasm)
   N-Acetylmuramate [extracellular space] → N-Acetylmuramate [periplasm]
   Genes: phoE or ompF or ompN or ompC

29. O-Acetyl-L-serine transport via diffusion (extracellular to periplasm)
   O-Acetyl-L-serine [extracellular space] ⇌ O-Acetyl-L-serine [periplasm]
   Genes: ompN or ompC or phoE or ompF

30. Acetate transport via diffusion (extracellular to periplasm)
   Acetate [extracellular space] ⇌ Acetate [periplasm]
   Genes: phoE or ompF or ompN or ompC

31. Adenine transport via diffusion (extracellular to periplasm)
   Adenine [extracellular space] ⇌ Adenine [periplasm]
   Genes: phoE or ompF or ompN or ompC

32. Agmatine transport via diffusion (extracellular to periplasm)
   Agmatine [extracellular space] ⇌ Agmatine [periplasm]
   Genes: phoE or ompF or ompN or ompC

33. Alpha-ketoglutarate transport via diffusion (extracellular to periplasm)
   2-Oxoglutarate [extracellular space] ⇌ 2-Oxoglutarate [periplasm]
   Genes: phoE or ompF or ompN or ompC

34. D-alanyl-D-alanine (DalaDala) transport via diffusion (extracellular to periplasm)
   D-Alanyl-D-alanine [extracellular space] ⇌ D-Alanyl-D-alanine [periplasm]
   Genes: phoE or ompF or ompN or ompC

35. L-alanine transport via diffusion (extracellular to periplasm)
   L-Alanine [extracellular space] ⇌ L-Alanine [periplasm]
   Genes: phoE or ompF or ompN or ompC

36. Allantoin transport via diffusion (extracellular to periplasm)
   Allantoin [extracellular space] ⇌ Allantoin [periplasm]
   Genes: phoE or ompF or ompN or ompC

37. Allose transport via diffusion (extracellular to periplasm)
   D-Allose [extracellular space] ⇌ D-Allose [periplasm]
   Genes: phoE or ompF or ompN or ompC

38. AMP transport via diffusion (extracellular to periplasm)
   AMP [extracellular space] ⇌ AMP [periplasm]
   Genes: ompC or ompF or ompN or phoE

39. GlcNAc-anhMurNAc transport via diffusion (extracellular to periplasm)
   N-Acetyl-D-glucosamine(anhydrous)N-Acetylmuramic acid [extracellular space] ⇌ N-Acetyl-D-glucosamine(anhydrous)N-Acetylmuramic acid [periplasm]
   Genes: phoE or ompF or ompN or ompC

40. Arbutin transport via diffusion (extracellular to periplasm)
   Arbutin [extracellular space] → Arbutin [periplasm]
   Genes: ompC or ompN or phoE or ompF

41. L-arabinose transport via diffusion (extracellular to periplasm)
   L-Arabinose [extracellular space] ⇌ L-Arabinose [periplasm]
   Genes: phoE or ompF or ompN or ompC

42. L-arginine transport via diffusion (extracellular to periplasm)
   L-Arginine [extracellular space] ⇌ L-Arginine [periplasm]
   Genes: phoE or ompF or ompN or ompC

43. L-ascorbate transport via diffusion (extracellular to periplasm)
   L-Ascorbate [extracellular space] ⇌ L-Ascorbate [periplasm]
   Genes: phoE or ompF or ompN or ompC

44. L-asparagine transport via diffusion (extracellular to periplasm)
   L-Asparagine [extracellular space] ⇌ L-Asparagine [periplasm]
   Genes: phoE or ompF or ompN or ompC

45. Arsenite transport via diffusion (extracellular to periplasm)
   Arsenite [extracellular space] ⇌ Arsenite [periplasm]
   Genes: phoE or ompF or ompN or ompC

46. L-aspartate transport via diffusion (extracellular to periplasm)
   L-Aspartate [extracellular space] ⇌ L-Aspartate [periplasm]
   Genes: phoE or ompF or ompN or ompC

47. Beta-alanine transport via diffusion (extracellular to periplasm)
   Beta-Alanine [extracellular space] ⇌ Beta-Alanine [periplasm]
   Genes: phoE or ompF or ompN or ompC

48. Biotin transport via diffusion (extracellular to periplasm)
   Biotin [extracellular space] ⇌ Biotin [periplasm]
   Genes: ompC or ompN or phoE or ompF

49. Butanesulfonate transport via diffusion (extracellular to periplasm)
   Butanesulfonate [extracellular space] ⇌ Butanesulfonate [periplasm]
   Genes: phoE or ompF or ompN or ompC

50. Butyrate transport via diffusion (extracellular to periplasm)
   Butyrate (n-C4:0) [extracellular space] ⇌ Butyrate (n-C4:0) [periplasm]
   Genes: phoE or ompF or ompN or ompC

51. Calcium (Ca+2) transport via diffusion (extracellular to periplasm), EC 3.6.3.8
   Calcium [extracellular space] ⇌ Calcium [periplasm]
   Genes: phoE or ompF or ompN or ompC

52. Cadmium (Cd+2) transport via diffusion (extracellular to periplasm)
   Cadmium [extracellular space] ⇌ Cadmium [periplasm]
   Genes: phoE or ompF or ompN or ompC

53. L-Cysteinylglycine transport via diffusion (extracellular to periplasm)
   Cys-Gly [extracellular space] ⇌ Cys-Gly [periplasm]
   Genes: phoE or ompF or ompN or ompC

54. Choline transport via diffusion (extracellular to periplasm)
   Choline [extracellular space] ⇌ Choline [periplasm]
   Genes: phoE or ompF or ompN or ompC

55. Chitobiose transport via diffusion (extracellular to periplasm)
   N,N'-diacetylchitobiose [extracellular space] ⇌ N,N'-diacetylchitobiose [periplasm]
   Genes: ompC or ompF or ompN or phoE

56. Citrate transport via diffusion (extracellular to periplasm)
   Citrate [extracellular space] ⇌ Citrate [periplasm]
   Genes: phoE or ompF or ompN or ompC

57. Chloride (Cl-1) transport via diffusion (extracellular to periplasm)
   Chloride [extracellular space] ⇌ Chloride [periplasm]
   Genes: phoE or ompF or ompN or ompC

58. CMP transport via diffusion (extracellular to periplasm)
   CMP [extracellular space] ⇌ CMP [periplasm]
   Genes: phoE or ompF or ompN or ompC

59. Chloramphenicol transport via diffusion (extracellular to periplasm)
   Chloramphenicol [extracellular space] ⇌ Chloramphenicol [periplasm]
   Genes: ompN or ompC or ompF or phoE

60. CO2 transport via diffusion (extracellular to periplasm)
   CO2 [extracellular space] ⇌ CO2 [periplasm]
   Genes: phoE or ompF or ompN or ompC

61. Cobalt (Co+2) transport via diffusion (extracellular to periplasm)
   Co2+ [extracellular space] ⇌ Co2+ [periplasm]
   Genes: phoE or ompF or ompN or ompC

62. D-carnitine transport via diffusion (extracellular to periplasm)
   D-Carnitine [extracellular space] ⇌ D-Carnitine [periplasm]
   Genes: ompN or ompC or ompF or phoE

63. L-carnitine transport via diffusion (extracellular to periplasm)
   L-Carnitine [extracellular space] ⇌ L-Carnitine [periplasm]
   Genes: phoE or ompF or ompN or ompC

64. Cytosine transport via diffusion (extracellular to periplasm)
   Cytosine [extracellular space] ⇌ Cytosine [periplasm]
   Genes: phoE or ompF or ompN or ompC

65. Copper (Cu+2) transport via diffusion (extracellular to periplasm)
   Cu2+ [extracellular space] ⇌ Cu2+ [periplasm]
   Genes: ompC or phoE or ompF or ompN

66. Copper (Cu+1) transport via diffusion (extracellular to periplasm)
   Cu+ [extracellular space] ⇌ Cu+ [periplasm]
   Genes: phoE or ompF or ompN or ompC

67. Cyanide transport via diffusion (extracellular to periplasm)
   Hydrogen cyanide [extracellular space] ⇌ Hydrogen cyanide [periplasm]
   Genes: phoE or ompF or ompN or ompC

68. Cyanate transport via diffusion (extracellular to periplasm)
   Cyanate [extracellular space] ⇌ Cyanate [periplasm]
   Genes: phoE or ompF or ompN or ompC

69. D-cysteine transport via diffusion (extracellular to periplasm)
   D-Cysteine [extracellular space] ⇌ D-Cysteine [periplasm]
   Genes: phoE or ompF or ompN or ompC

70. L-cysteine transport via diffusion (extracellular to periplasm)
   L-Cysteine [extracellular space] ⇌ L-Cysteine [periplasm]
   Genes: phoE or ompF or ompN or ompC

71. Cytidine transport via diffusion (extracellular to periplasm)
   Cytidine [extracellular space] ⇌ Cytidine [periplasm]
   Genes: phoE or ompF or ompN or ompC

72. D-lactate transport via diffusion (extracellular to periplasm)
   D-Lactate [extracellular space] ⇌ D-Lactate [periplasm]
   Genes: phoE or ompF or ompN or ompC

73. D-Alanine transport via diffusion (extracellular to periplasm)
   D-Alanine [extracellular space] ⇌ D-Alanine [periplasm]
   Genes: phoE or ompF or ompN or ompC

74. DAMP transport via diffusion (extracellular to periplasm)
   DAMP [extracellular space] ⇌ DAMP [periplasm]
   Genes: phoE or ompF or ompN or ompC

75. 1,5-Diaminopentane transport via diffusion (extracellular to periplasm)
   1,5-Diaminopentane [extracellular space] ⇌ 1,5-Diaminopentane [periplasm]
   Genes: phoE or ompF or ompN or ompC

76. Decanoate transport via diffusion (extracellular to periplasm)
   Decanoate (n-C10:0) [extracellular space] ⇌ Decanoate (n-C10:0) [periplasm]
   Genes: phoE or ompF or ompN or ompC

77. DCMP transport via diffusion (extracellular to periplasm)
   DCMP [extracellular space] ⇌ DCMP [periplasm]
   Genes: phoE or ompF or ompN or ompC

78. 2-dehydro-3-deoxy-D-gluconate transport via diffusion (extracellular to periplasm)
   2-Dehydro-3-deoxy-D-gluconate [extracellular space] ⇌ 2-Dehydro-3-deoxy-D-gluconate [periplasm]
   Genes: ompF or ompN or ompC or phoE

79. DGMP transport via diffusion (extracellular to periplasm)
   DGMP [extracellular space] ⇌ DGMP [periplasm]
   Genes: phoE or ompF or ompN or ompC

80. Deoxyguanosine transport via diffusion (extracellular to periplasm)
   Deoxyguanosine [extracellular space] ⇌ Deoxyguanosine [periplasm]
   Genes: phoE or ompF or ompN or ompC

81. Dihydroxyacetone transport via diffusion (extracellular to periplasm)
   Dihydroxyacetone [extracellular space] ⇌ Dihydroxyacetone [periplasm]
   Genes: phoE or ompF or ompN or ompC

82. DIMP transport via diffusion (extracellular to periplasm)
   DIMP [extracellular space] ⇌ DIMP [periplasm]
   Genes: phoE or ompF or ompN or ompC

83. Deoxyinosine transport via diffusion (extracellular to periplasm)
   Deoxyinosine [extracellular space] ⇌ Deoxyinosine [periplasm]
   Genes: phoE or ompF or ompN or ompC

84. Dimethyl sulfoxide transport via diffusion (extracellular to periplasm)
   Dimethyl sulfoxide [extracellular space] ⇌ Dimethyl sulfoxide [periplasm]
   Genes: phoE or ompF or ompN or ompC

85. Dimethyl sulfide transport via diffusion (extracellular to periplasm)
   Dimethyl sulfide [extracellular space] ⇌ Dimethyl sulfide [periplasm]
   Genes: phoE or ompF or ompN or ompC

86. Dopamine transport via diffusion (extracellular to periplasm)
   Dopamine [extracellular space] ⇌ Dopamine [periplasm]
   Genes: phoE or ompF or ompN or ompC

87. Doxorubicin transport via diffusion (extracellular to periplasm)
   Doxorubicin [extracellular space] ⇌ Doxorubicin [periplasm]
   Genes: ompN or ompC or ompF or phoE

88. D-serine transport via diffusion (extracellular to periplasm)
   D-Serine [extracellular space] ⇌ D-Serine [periplasm]
   Genes: phoE or ompF or ompN or ompC

89. DTMP transport via diffusion (extracellular to periplasm)
   DTMP [extracellular space] ⇌ DTMP [periplasm]
   Genes: phoE or ompF or ompN or ompC

90. DUMP transport via diffusion (extracellular to periplasm)
   DUMP [extracellular space] ⇌ DUMP [periplasm]
   Genes: phoE or ompF or ompN or ompC

91. Ethanolamine transport via diffusion (extracellular)
   Ethanolamine [extracellular space] ⇌ Ethanolamine [periplasm]
   Genes: phoE or ompF or ompN or ompC

92. Ethanesulfonate transport via diffusion (extracellular to periplasm)
   Ethanesulfonate [extracellular space] ⇌ Ethanesulfonate [periplasm]
   Genes: phoE or ompF or ompN or ompC

93. Ethanol transport via diffusion (extracellular to periplasm)
   Ethanol [extracellular space] ⇌ Ethanol [periplasm]
   Genes: phoE or ompF or ompN or ompC

94. Fructose 6-phosphate transport via diffusion (extracellular to periplasm)
   D-Fructose 6-phosphate [extracellular space] ⇌ D-Fructose 6-phosphate [periplasm]
   Genes: phoE or ompF or ompN or ompC

95. Formaldehyde transport via diffusion (extracellular to periplasm)
   Formaldehyde [extracellular space] ⇌ Formaldehyde [periplasm]
   Genes: phoE or ompF or ompN or ompC

96. Iron (II) transport via diffusion (extracellular to periplasm)
   Fe2+ [extracellular space] ⇌ Fe2+ [periplasm]
   Genes: phoE or ompF or ompN or ompC

97. Iron (III) transport via diffusion (extracellular to periplasm)
   Fe3+ [extracellular space] ⇌ Fe3+ [periplasm]
   Genes: phoE or ompF or ompN or ompC

98. Formate transport via diffusion (extracellular to periplasm)
   Formate [extracellular space] ⇌ Formate [periplasm]
   Genes: phoE or ompF or ompN or ompC

99. Fructoselysine transporter via diffusion (extracellular)
   Fructoselysine [extracellular space] ⇌ Fructoselysine [periplasm]
   Genes: phoE or ompF or ompN or ompC

100. D-fructuronate transport via diffusion (extracellular)
   D-Fructuronate [extracellular space] ⇌ D-Fructuronate [periplasm]
   Genes: phoE or ompF or ompN or ompC

101. D-fructose transport via diffusion (extracellular to periplasm)
   D-Fructose [extracellular space] ⇌ D-Fructose [periplasm]
   Genes: phoE or ompF or ompN or ompC

102. L-fucose transport via diffusion (extracellular to periplasm)
   L-Fucose [extracellular space] ⇌ L-Fucose [periplasm]
   Genes: phoE or ompF or ompN or ompC

103. Fumarate transport via diffusion (extracellular to periplasm)
   Fumarate [extracellular space] ⇌ Fumarate [periplasm]
   Genes: phoE or ompF or ompN or ompC

104. Fusidic acid transport via diffusion (extracellular to periplasm)
   Fusidic acid [extracellular space] ⇌ Fusidic acid [periplasm]
   Genes: ompN or ompC or ompF or phoE

105. D-glucose 1-phosphate transport via diffusion
   D-Glucose 1-phosphate [extracellular space] ⇌ D-Glucose 1-phosphate [periplasm]
   Genes: phoE or ompF or ompN or ompC

106. Glycero-3-phosphocholine transport via diffusion (extracellular to periplasm)
   Sn-Glycero-3-phosphocholine [extracellular space] ⇌ Sn-Glycero-3-phosphocholine [periplasm]
   Genes: phoE or ompF or ompN or ompC

107. Glycero-3-phosphoethanolamine transport via diffusion (extracellular to periplasm)
   Sn-Glycero-3-phosphoethanolamine [extracellular space] ⇌ Sn-Glycero-3-phosphoethanolamine [periplasm]
   Genes: ompF or ompN or ompC or phoE

108. Glycerophoglycerol transport via diffusion (extracellular to periplasm)
   Glycerophosphoglycerol [extracellular space] ⇌ Glycerophosphoglycerol [periplasm]
   Genes: phoE or ompF or ompN or ompC

109. Glycero-3-phospho-1-inositol transport via diffusion (extracellular to periplasm)
   Sn-Glycero-3-phospho-1-inositol [extracellular space] ⇌ Sn-Glycero-3-phospho-1-inositol [periplasm]
   Genes: phoE or ompF or ompN or ompC

110. Glycerophosphserine transport via diffusion (extracellular to periplasm)
   Glycerophosphoserine [extracellular space] ⇌ Glycerophosphoserine [periplasm]
   Genes: phoE or ompF or ompN or ompC

111. Glucose 6-phosphate transport via diffusion (extracellular to periplasm)
   D-Glucose 6-phosphate [extracellular space] ⇌ D-Glucose 6-phosphate [periplasm]
   Genes: phoE or ompF or ompN or ompC

112. D-galactose 1-phosphate transport via diffusion (extracellular to periplasm)
   Alpha-D-Galactose 1-phosphate [extracellular space] ⇌ Alpha-D-Galactose 1-phosphate [periplasm]
   Genes: phoE or ompF or ompN or ompC

113. Beta D-galactose transport via diffusion (extracellular to periplasm)
   Beta D-Galactose [extracellular space] ⇌ Beta D-Galactose [periplasm]
   Genes: phoE or ompF or ompN or ompC

114. L-galactonate transport via diffusion (extracellular to periplasm)
   L-Galactonate [extracellular space] ⇌ L-Galactonate [periplasm]
   Genes: ompC or ompN or ompF or phoE

115. D-galactonate transport via diffusion (extracellular to periplasm)
   D-Galactonate [extracellular space] ⇌ D-Galactonate [periplasm]
   Genes: phoE or ompF or ompN or ompC

116. D-galactarte transport via diffusion (extracellular to periplasm)
   D-Galactarate [extracellular space] ⇌ D-Galactarate [periplasm]
   Genes: phoE or ompF or ompN or ompC

117. Galactitol transport via diffusion (extracellular to periplasm)
   Galactitol [extracellular space] ⇌ Galactitol [periplasm]
   Genes: phoE or ompF or ompN or ompC

118. D-galacturonate transport via diffusion (extracellular to periplasm)
   D-Galacturonate [extracellular space] ⇌ D-Galacturonate [periplasm]
   Genes: phoE or ompF or ompN or ompC

119. D-galactose transport via diffusion (extracellular to periplasm)
   D-Galactose [extracellular space] ⇌ D-Galactose [periplasm]
   Genes: phoE or ompF or ompN or ompC

120. D-glucosamine 6-phosphate transport via diffusion (extracellular to periplasm)
   D-Glucosamine 6-phosphate [extracellular space] ⇌ D-Glucosamine 6-phosphate [periplasm]
   Genes: phoE or ompF or ompN or ompC

121. D-glucosamine transport via diffusion (extracellular to periplasm)
   D-Glucosamine [extracellular space] ⇌ D-Glucosamine [periplasm]
   Genes: phoE or ompF or ompN or ompC

122. Gamma-butyrobetaine transport via diffusion (extracellular to periplasm)
   Gamma-butyrobetaine [extracellular space] ⇌ Gamma-butyrobetaine [periplasm]
   Genes: phoE or ompF or ompN or ompC

123. GDP transport via diffusion (extracellular to periplasm)
   GDP [extracellular space] ⇌ GDP [periplasm]
   Genes: ompN or ompC or ompF or phoE

124. D-gluconate transport via diffusion (extracellular to periplasm)
   D-Gluconate [extracellular space] ⇌ D-Gluconate [periplasm]
   Genes: phoE or ompF or ompN or ompC

125. D-glucarate transport via diffusion (extracellular to periplasm)
   D-Glucarate [extracellular space] ⇌ D-Glucarate [periplasm]
   Genes: phoE or ompF or ompN or ompC

126. D-glucuronate 1-phosphate transport via diffusion (extracellular to periplasm)
   D-Glucuronate 1-phosphate [extracellular space] ⇌ D-Glucuronate 1-phosphate [periplasm]
   Genes: phoE or ompF or ompN or ompC

127. D-glucuronat transport via diffusion (extracellular to periplasm)
   D-Glucuronate [extracellular space] ⇌ D-Glucuronate [periplasm]
   Genes: phoE or ompF or ompN or ompC

128. Glucose transport via diffusion (extracellular to periplasm)
   D-Glucose [extracellular space] ⇌ D-Glucose [periplasm]
   Genes: phoE or ompF or ompN or ompC

129. L-glutamine transport via diffusion (extracellular to periplasm)
   L-Glutamine [extracellular space] ⇌ L-Glutamine [periplasm]
   Genes: phoE or ompF or ompN or ompC

130. L-glutamate transport via diffusion (extracellular to periplasm)
   L-Glutamate [extracellular space] ⇌ L-Glutamate [periplasm]
   Genes: phoE or ompF or ompN or ompC

131. Glyceraldehyde transport via diffusion (extracellular to periplasm)
   D-Glyceraldehyde [extracellular space] ⇌ D-Glyceraldehyde [periplasm]
   Genes: phoE or ompF or ompN or ompC

132. Glycine betaine transport via diffusion (extracellular to periplasm)
   Glycine betaine [extracellular space] ⇌ Glycine betaine [periplasm]
   Genes: phoE or ompF or ompN or ompC

133. Glycerol-2-phosphate transport via diffusion (extracellular to periplasm)
   Glycerol 2-phosphate [extracellular space] ⇌ Glycerol 2-phosphate [periplasm]
   Genes: ompC or phoE or ompF or ompN